# Cardiolipin Biosynthesis CL(i-14:0/19:0/a-21:0/i-22:0) (SMP0245708, PW247464)

Organism: Homo sapiens
Category: Metabolite Pathway / Metabolic

## Description
Cardiolipin (CL) is an important component of the inner mitochondrial membrane where it constitutes about 20% of the total lipid composition. It is essential for the optimal function of numerous enzymes that are involved in mitochondrial energy metabolism (Wikipedia). Cardiolipin biosynthesis occurs mainly in the mitochondria, but there also exists an alternative synthesis route for CDP-diacylglycerol that takes place in the endoplasmic reticulum. This second route may supplement this pathway. All membrane-localized enzymes are coloured dark green in the image. First, dihydroxyacetone phosphate (or glycerone phosphate) from glycolysis is used by the cytosolic enzyme glycerol-3-phosphate dehydrogenase [NAD(+)] to synthesize sn-glycerol 3-phosphate. Second, the mitochondrial outer membrane enzyme glycerol-3-phosphate acyltransferase esterifies an acyl-group to the sn-1 position of sn-glycerol 3-phosphate to form 1-acyl-sn-glycerol 3-phosphate (lysophosphatidic acid or LPA). Third, the enzyme 1-acyl-sn-glycerol-3-phosphate acyltransferase converts LPA into phosphatidic acid (PA or 1,2-diacyl-sn-glycerol 3-phosphate) by esterifying an acyl-group to the sn-2 position of the glycerol backbone. PA is then transferred to the inner mitochondrial membrane to continue cardiolipin synthesis. Fourth, magnesium-dependent phosphatidate cytidylyltransferase catalyzes the conversion of PA into CDP-diacylglycerol. Fifth, CDP-diacylglycerol--glycerol-3-phosphate 3-phosphatidyltransferase synthesizes phosphatidylglycerophosphate (PGP). Sixth, phosphatidylglycerophosphatase and protein-tyrosine phosphatase dephosphorylates PGP to form phosphatidylglycerol (PG). Last, cardiolipin synthase catalyzes the synthesis of cardiolipin by transferring a phosphatidyl group from a second CDP-diacylglycerol to PG. It requires a divalent metal cation cofactor.

## Reactions among these elements
1. Dihydroxyacetone phosphate + NADH => Glycerol 3-phosphate + NAD; catalysed by Glycerol-3-phosphate dehydrogenase [NAD(+)], cytoplasmic (GPD1)
2. Isotetradecanoyl-CoA + Glycerol 3-phosphate => Coenzyme A + LysoPA(i-14:0/0:0); catalysed by Glycerol-3-phosphate acyltransferase (GPAM)

## Proteins
Glycerol-3-phosphate dehydrogenase [NAD(+)], cytoplasmic (GPD1, P21695); 1-Acyl-sn-glycerol-3-phosphate acyltransferase epsilon (AGPAT5, Q9NUQ2); Phosphatidate cytidylyltransferase 2 (CDS2, O95674); CDP-diacylglycerol--glycerol-3-phosphate 3-phosphatidyltransferase, mitochondrial (PGS1, Q32NB8); Phosphatidylglycerophosphatase and protein-tyrosine phosphatase 1 (PTPMT1, Q8WUK0); Cardiolipin synthase (CRLS1, Q9UJA2); Glycerol-3-phosphate acyltransferase

## Genes in the diagram
GPAM

## Metabolites
CDP-DG(a-21:0/i-22:0); Coenzyme A; Cytidine monophosphate; Cytidine triphosphate; Dihydroxyacetone phosphate; Glycerol 3-phosphate; Hydrogen Ion; Isotetradecanoyl-CoA; LysoPA(i-14:0/0:0); NAD; NADH; Nonadecanoyl-CoA; PG(16:0/16:0); Phosphate; Pyrophosphate; Water

## References
PMID 16678169, PMID 21173190, PMID 22409430, PMID 18238778, PMID 16460752, PMID 24549054, PMID 7772607, PMID 14702039, PMID 17974005